KBase model GCF_000092785.1: Pentose phosphate pathway
Organism: Waddlia chondrophila WSU 86-1044
11 reactions and 10 genes.
The model file names no subsystems; reactions are grouped by the subsystem or pathway that their identifiers have in BiGG, VMH, KEGG or MetaCyc, so a group may be only a fragment of its pathway.

1. beta-D-Glucose:NAD+ 1-oxoreductase (rxn01108_c0), EC 1.1.1.118, 1.1.1.47
   NAD + beta-D-Glucose <-> NADH + H+ + Gluconolactone  (cytosol)
   Genes: WCW_RS02130

2. beta-D-Glucose:NADP+ 1-oxoreductase (rxn01109_c0), EC 1.1.1.119, 1.1.1.47
   NADP + beta-D-Glucose <-> NADPH + H+ + Gluconolactone  (cytosol)
   Genes: WCW_RS02130

3. 2-deoxy-D-ribose-5-phosphate acetaldehyde-lyase (D-glyceraldehyde-3-phosphate-forming) (rxn00784_c0), EC 4.1.2.4
   deoxyribose-5-phosphate <-> Acetaldehyde + Glyceraldehyde3-phosphate  (cytosol)
   Genes: WCW_RS09615

4. sedoheptulose-7-phosphate:D-glyceraldehyde-3-phosphate glyceronetransferase (rxn01333_c0), EC 2.2.1.2
   Glyceraldehyde3-phosphate + Sedoheptulose7-phosphate <-> D-fructose-6-phosphate + D-Erythrose4-phosphate  (cytosol)
   Genes: WCW_RS02850

5. Sedoheptulose-7-phosphate:D-glyceraldehyde-3-phosphate glycolaldehyde transferase (rxn01200_c0), EC 2.2.1.1
   Glyceraldehyde3-phosphate + Sedoheptulose7-phosphate <-> ribose-5-phosphate + D-Xylulose5-phosphate  (cytosol)
   Genes: WCW_RS01140

6. D-ribose-5-phosphate aldose-ketose-isomerase (rxn00777_c0), EC 5.3.1.6
   ribose-5-phosphate <-> D-Ribulose5-phosphate  (cytosol)
   Genes: WCW_RS06475

7. D-Ribulose-5-phosphate 3-epimerase (rxn01116_c0), EC 5.1.3.1
   D-Ribulose5-phosphate <-> D-Xylulose5-phosphate  (cytosol)
   Genes: WCW_RS04190

8. ATP:D-ribose-5-phosphate diphosphotransferase (rxn00770_c0), EC 2.7.6.1
   ATP + ribose-5-phosphate <-> AMP + H+ + PRPP  (cytosol)
   Genes: WCW_RS03925

9. beta-D-Glucose-6-phosphate:NADP+ 1-oxoreductase (rxn01975_c0), EC 1.1.1.49
   NADP + beta-D-Glucose 6-phosphate <-> NADPH + H+ + 6-phospho-D-glucono-1-5-lactone  (cytosol)
   Genes: WCW_RS05470

10. 6-Phospho-D-glucono-1,5-lactone lactonohydrolase (rxn01476_c0), EC 3.1.1.31
   H2O + 6-phospho-D-glucono-1-5-lactone -> H+ + 6-Phospho-D-gluconate  (cytosol)
   Genes: WCW_RS05480

11. 6-Phospho-D-gluconate:NADP+ 2-oxidoreductase (decarboxylating) (rxn01115_c0), EC 1.1.1.351, 1.1.1.44
   NADP + 6-Phospho-D-gluconate -> NADPH + CO2 + D-Ribulose5-phosphate  (cytosol)
   Genes: WCW_RS01715